D-Glutamine and D-glutamate metabolism in Lachnospira eligens ATCC 27750
Subsystem of KBase model GCF_000146185.1, a genome-scale metabolic model of Lachnospira eligens ATCC 27750. It holds 3 reactions and 3 genes.
The model file names no subsystems; reactions are grouped by the subsystem or pathway that their identifiers have in BiGG, VMH, KEGG or MetaCyc, so a group may be only a fragment of its pathway.

1. UDP-N-acetylmuramate:L-alanine ligase (ADP-forming), EC 6.3.2.8
   ATP + L-Alanine + UDP-MurNAc -> ADP + Phosphate + H+ + UDP-N-acetylmuramoyl-L-alanine  (cytosol)
   Genes: murC [EUBELI_RS09225]
   KEGG R03193

2. UDP-N-acetylmuramoyl-L-alanine:D-glutamate ligase(ADP-forming), EC 6.3.2.9
   ATP + D-Glutamate + UDP-N-acetylmuramoyl-L-alanine -> ADP + Phosphate + H+ + UDP-N-acetylmuramoyl-L-alanyl-D-glutamate  (cytosol)
   Genes: murD [EUBELI_RS03500]
   KEGG R02783

3. glutamate racemase, EC 5.1.1.3
   L-Glutamate <-> D-Glutamate  (cytosol)
   Genes: murI [EUBELI_RS06210]
   KEGG R00260

Genes: murC, murD, murI